Alanine Metabolism in an organism or community that the file does not name
Subsystem of iTri101 (Robaina/cgem_galapagos), a genome-scale metabolic model of an organism or community that the file does not name. It holds 5 reactions and 7 genes.

1. L-Aspartate 1-carboxy-lyase (ALA_ASPCX), EC 4.1.1.11
   H+ + L-Aspartate -> CO2 + beta-Alanine  (cytosol)
   Genes: Tery_0692

2. D-Alanyl-Alanine Hydrolase (ALA_ALAALAH), EC 3.4.24.70
   H2O + Ala-Ala -> 2 L-Alanine  (cytosol)
   Genes: Tery_4649

3. L-Alanine:NAD+ oxidoreductase (deaminating) (ALA_ALADH), EC 1.4.1.1
   NAD+ + H2O + L-Alanine <-> NADH + H+ + Ammonium + Pyruvate  (cytosol)
   Genes: Tery_3174

4. L-Alanine racemase (ALA_alr), EC 5.1.1.1
   L-Alanine <-> D-Alanine  (cytosol)
   Genes: Tery_1583

5. D-AlanineD-Alanine ligase (ADP-forming) (ALA_ALAALAS), EC 6.3.2.4
   ATP + 2 D-Alanine <-> ADP + H+ + Inorganic Phosphate + Ala-Ala  (cytosol)
   Genes: Tery_2970 and Tery_2971 and Tery_4217

Genes: Tery_4649, Tery_2970, Tery_2971, Tery_4217, Tery_3174, Tery_1583, Tery_0692